One subsystem of AGORA2 Campylobacter coli LMG 23342, a genome-scale metabolic model of Campylobacter coli LMG 23342, version 2.01: 3 reactions and 2 genes.

1. alpha,beta-Dihydroxyethyl-TPP:formaldehyde glycolaldehydetransferase
   alpha,beta-Dihydroxyethyl-ThDP + formaldehyde ⇌ glycerone + H+ + Thiamine diphosphate  (cytosol)
   Genes: WP_002831047.1

2. D-Xylulose-5-phosphate:formaldehyde glycolaldehydetransferase
   formaldehyde + D-xylulose 5-phosphate(2-) ⇌ glycerone + Glyceraldehyde 3-phosphate  (cytosol)
   Genes: WP_002831047.1

3. 5,10-Methylenetetrahydromethanopterin: NADP+ Oxidoreductase
   5,10-Methylenetetrahydromethanopterin + NADP+ ⇌ 5,10-Methenyl-5,6,7,8-tetrahydromethanopterin + NADPH  (cytosol)
   Genes: WP_002831659.1

Genes: WP_002831047.1, WP_002831659.1

Subsystem: Methane metabolism